One subsystem of Bifidobacterium longum infantis ATCC 15697 (SysBioengLab/iLR578), a genome-scale metabolic model of Bifidobacterium longum subsp. infantis: 14 reactions and 12 genes.

- ATP + 2-deoxy-D-ribose => 2-deoxy-D-ribose 5-phosphate(2-) + ADP + H+ in the cytosol. Deoxyribokinase (EC 2.7.1.15), encoded by Blon_0640 or Blon_0963.
- 2-Dehydro-3-deoxy-D-gluconate 6-phosphate => Glyceraldehyde 3-phosphate + pyruvate in the cytosol. 2-dehydro-3-deoxy-phosphogluconate aldolase (EC 4.1.2.14), no gene assigned.
- phosphate + D-xylulose 5-phosphate(2-) <=> Acetyl phosphate + Glyceraldehyde 3-phosphate + H2O in the cytosol. phosphoketolase (EC 4.1.2.9), no gene assigned.
- Glyceraldehyde 3-phosphate + Sedoheptulose 7-phosphate <=> D-Erythrose 4-phosphate + D-Fructose 6-phosphate in the cytosol. Transaldolase (EC 2.2.1.2), encoded by Blon_1095.
- Sedoheptulose 1,7-bisphosphate <=> Dihydroxyacetone phosphate + D-Erythrose 4-phosphate in the cytosol. Sedoheptulose 1,7-bisphosphate D-glyceraldehyde-3-phosphate-lyase (EC 4.1.2.13), encoded by Blon_0120.
- D-Erythrose 4-phosphate + D-xylulose 5-phosphate(2-) <=> D-Fructose 6-phosphate + Glyceraldehyde 3-phosphate in the cytosol. Transketolase (EC 2.2.1.1), encoded by Blon_1096.
- alpha-D-Ribose 5-phosphate + D-xylulose 5-phosphate(2-) <=> Glyceraldehyde 3-phosphate + Sedoheptulose 7-phosphate in the cytosol. Transketolase (EC 2.2.1.1), encoded by Blon_1096.
- beta-D-glucose 6-phosphate + NADP+ <=> 6-phospho-D-glucono-1,5-lactone + H+ + NADPH in the cytosol. beta-D-Glucose-6-phosphateNADP+ 1-oxoreductase (EC 1.1.1.49), encoded by Blon_0210.
- D-Glucose 6-phosphate + NADP+ <=> 6-phospho-D-glucono-1,5-lactone + H+ + NADPH in the cytosol. Glucose 6-Phosphate Dehydrogenase (EC 1.1.1.363, 1.1.1.49), encoded by Blon_0210.
- 6-Phospho-D-gluconate + NADP+ => CO2 + NADPH + D-ribulose 5-phosphate(2-) in the cytosol. Phosphogluconate Dehydrogenase (EC 1.1.1.351, 1.1.1.44), encoded by Blon_0666 or Blon_0207.
- D-ribulose 5-phosphate(2-) <=> D-xylulose 5-phosphate(2-) in the cytosol. Ribulose 5-Phosphate 3-Epimerase (EC 5.1.3.1), encoded by Blon_1368.
- alpha-D-Ribose 5-phosphate <=> D-ribulose 5-phosphate(2-) in the cytosol. Ribose-5-Phosphate Isomerase (EC 5.3.1.6), encoded by Blon_2191.
- ATP + D-ribose => ADP + H+ + alpha-D-Ribose 5-phosphate in the cytosol. Ribokinase (EC 2.7.1.15), encoded by Blon_0640 or Blon_0963.
- ATP + alpha-D-Ribose 5-phosphate <=> AMP + H+ + 5-Phospho-alpha-D-ribose 1-diphosphate in the cytosol. Phosphoribosylpyrophosphate Synthetase (EC 2.7.6.1), encoded by Blon_1726 or Blon_0233.

Genes: Blon_0640, Blon_0963, Blon_0120, Blon_0210, Blon_0666, Blon_0207, Blon_1726, Blon_0233, Blon_1368, Blon_2191, Blon_1095, Blon_1096

Subsystem: Pentose phosphate pathway